Sulfur metabolism in Paenibacillus polymyxa M1
Subsystem of Path2Models BMID000000142660, a genome-scale metabolic model of Paenibacillus polymyxa M1. It holds 4 reactions and 5 genes.
The model assigns no subsystems; reactions are grouped by the KEGG pathway of their KEGG reaction, so a group may be only a fragment of its pathway. Arrows are two-way because the pipeline did not curate directions.

reaction | equation | compartment | EC | gene rule | PMID
MNXR513_i: ATP:adenylylsulfate 3'-phosphotransferase | H(+) + 3'-phosphoadenosine-5'-phosphosulfate + ADP ⇌ adenosine 5'-phosphosulfate + ATP | intracellular | 2.7.1.25 | PPM_2501 | -
MNXR966_i: 3'-Phospho-5'-adenylyl sulfate 3'-phosphohydrolase | H2O + 3'-phosphoadenosine-5'-phosphosulfate ⇌ adenosine 5'-phosphosulfate + phosphate | intracellular | 3.1.3.7 | PPM_2501 | -
MNXR30965_i: O3-acetyl-L-serine:hydrogen-sulfide 2-amino-2-carboxyethyltransferase | acetate + L-cysteine zwitterion ⇌ O-acetyl-L-serine zwitterion + hydrogen sulfide | intracellular | 2.5.1.47, 2.5.1.49, 2.5.1.65, 4.2.99.8 | PPM_0060 or PPM_0879 or PPM_2115 | -
MNXR3051_i: Succinyl-CoA:L-homoserine O-succinyltransferase | CoA + O-succinyl-L-homoserinate(1-) ⇌ L-homoserine zwitterion + succinyl-CoA(5-) | intracellular | 2.3.1.46 | PPM_1375 | -